Cecum.out.p_ctg.gfa.seq.fa.len.linear.fa.bin.684 (ParkinsonLab/ChickenGIT_modeling): L-arginine biosynthesis III (via N-acetyl-L-citrulline)
Organism: an organism or community that the file does not name
3 reactions and 3 genes.

- ATP + L-Aspartate + Citrulline → PPi + 2 H+ + AMP + L-Argininosuccinate in the cytosol. L-Citrulline:L-aspartate ligase (AMP-forming) (EC 6.3.4.5), encoded by sequence_4_148406_147213.
- L-Argininosuccinate ⇌ L-Arginine + Fumarate in the cytosol. 2-(Nomega-L-arginino)succinate arginine-lyase (fumarate-forming) (EC 4.3.2.1), encoded by sequence_1_207193_208356.
- 2-Oxoglutarate + N-Acetylornithine ⇌ L-Glutamate + 2-Acetamido-5-oxopentanoate in the cytosol. N2-Acetyl-L-ornithine:2-oxoglutarate aminotransferase (EC 2.6.1.11, 2.6.1.69), encoded by sequence_1_2230_3237.

Genes: sequence_1_207193_208356, sequence_4_148406_147213, sequence_1_2230_3237